One subsystem of Lahtvee2016 - Automatically generated model for S. cerevisiae - etoh40_3 (BioModels MODEL1511100005), a genome-scale metabolic model of Saccharomyces cerevisiae: 260 reactions.

1. Growth
   biomass [cytosol] → biomass [extracellular]

Boundary reactions, boundary, leaves the system: 2-methylbutyl acetate; 2-methylbutyraldehyde; 4,4-dimethylzymosterol; acetaldehyde; acetate; adenosine; adenine; 2-oxoglutarate; 5-aminolevulinate; L-alanine; 8-amino-7-oxononanoate; D-arabinose; L-arginine; L-asparagine; L-aspartate; allantoin; allantoate; biomass; biotin; decanoic acid; lauric acid; myristic acid; tetradecanoyl-9-ene acid; palmitic acid; hexadecanoyl-9-ene acid; stearic acid; octadecanoyl-9-ene acid; C24 acid; C26 acid; carnitinium; choline; citrate; CO2; L-cysteine; cytidine; cytosine; 7,8-diaminononanoate; deoxyadenosine; deoxycytidine; deoxyguanosine; deoxyinosine; dipeptide; dTTP; thymidine; deoxyuridine; episterol; ergosta-5,7,22,24(28)-tetraen-3beta-ol; ergosterol; ethanolamine; ethanol; fecosterol; formate; D-fructose; beta-D-fucose; fumarate; D-glucosamine 6-phosphate; gamma-aminobutyrate; D-galactose; glycolaldehyde; glucosamine; alpha-D-glucose; L-glutamine; L-glucitol; L-glutamate; glycerol; glycine; guanine; glycerophosphatidylcholine; glycerophosphatidyl-D-myo-inositol; guanosine; H(+); L-histidine; hypoxanthine; L-isoleucine; inosine; potassium; (R)-lactate; lanosterol; L-leucine; L-lysine; malate; alpha-D-mannose; melibiose; L-methionine; myo-inositol; maltose; S-methyl-L-methionine; D-mannitol; N-acetyl-D-glucosamine; sodium; NH3; nicotinamide mononucleotide; O2; oxidized glutathione; oligopeptide; L-ornithine; adenosine 3',5'-bisphosphate; peptide; L-phenylalanine; phosphate; (R)-pantothenate; L-proline; putrescine; pyruvate; riboflavin; D-ribose; D-rhamnose; S-adenosyl-L-methionine; L-serine; sulfate; spermidine; spermine; succinate; sucrose; thiamin; L-threonine; thymine; alpha,alpha-trehalose; L-tryptophan; L-tyrosine; uracil; urea; uridine; L-valine; pyridoxine; xanthine; xanthosine; D-xylose; zymosterol; D-serine.

Boundary reactions, extracellular, leaves the system: 2-methylbutyl acetate; 4,4-dimethylzymosterol; acetaldehyde; acetate; adenosine; adenine; 2-oxoglutarate; 5-aminolevulinate; L-alanine; 8-amino-7-oxononanoate; D-arabinose; L-arginine; L-asparagine; L-aspartate; allantoin; allantoate; biomass; biotin; decanoic acid; lauric acid; myristic acid; tetradecanoyl-9-ene acid; palmitic acid; hexadecanoyl-9-ene acid; stearic acid; octadecanoyl-9-ene acid; C24 acid; C26 acid; carnitinium; choline; citrate; CO2; L-cysteine; cytidine; cytosine; 7,8-diaminononanoate; deoxyadenosine; deoxycytidine; deoxyguanosine; deoxyinosine; dipeptide; dTTP; thymidine; deoxyuridine; episterol; ergosta-5,7,22,24(28)-tetraen-3beta-ol; ergosterol; ethanol; fecosterol; formate; D-fructose; beta-D-fucose; fumarate; D-glucosamine 6-phosphate; gamma-aminobutyrate; D-galactose; glycolaldehyde; glucosamine; alpha-D-glucose; L-glutamine; L-glucitol; L-glutamate; glycerol; glycine; guanine; glycerophosphatidylcholine; glycerophosphatidyl-D-myo-inositol; guanosine; H(+); L-histidine; hypoxanthine; L-isoleucine; inosine; potassium; (R)-lactate; lanosterol; L-leucine; L-lysine; malate; alpha-D-mannose; melibiose; L-methionine; myo-inositol; maltose; S-methyl-L-methionine; D-mannitol; N-acetyl-D-glucosamine; sodium; NH3; nicotinamide mononucleotide; O2; oxidized glutathione; oligopeptide; L-ornithine; adenosine 3',5'-bisphosphate; peptide; L-phenylalanine; phosphate; (R)-pantothenate; L-proline; putrescine; pyruvate; riboflavin; D-ribose; D-rhamnose; S-adenosyl-L-methionine; L-serine; sulfate; spermidine; spermine; succinate; sucrose; thiamin; L-threonine; thymine; alpha,alpha-trehalose; L-tryptophan; L-tyrosine; uracil; urea; uridine; L-valine; pyridoxine; xanthine; xanthosine; D-xylose; zymosterol; D-serine; H2O.

Subsystem: Xchange reactions